One subsystem of model_alt (HerbertYao/algal-pcFBA), a genome-scale metabolic model of Chlamydomonas reinhardtii: 4466 reactions (part 4 of 6).

reaction | equation | compartment | EC | gene rule | PMID
EX_protein_Cre04.g216100 | -> protein_Cre04.g216100 + 0.0254063 proteinWC | cytosol | - | - | -
EX_protein_Cre10.g466500 | -> protein_Cre10.g466500 + 0.0216158 proteinWC | cytosol | - | - | -
EX_protein_Cre16.g678200 | -> protein_Cre16.g678200 + 0.0581062 proteinWC | cytosol | - | - | -
EX_protein_Cre09.g403200 | -> protein_Cre09.g403200 + 0.0265602 proteinWC | cytosol | - | - | -
EX_protein_Cre02.g095137 | -> protein_Cre02.g095137 + 0.144604 proteinWC | cytosol | - | - | -
EX_protein_Cre03.g199800 | -> protein_Cre03.g199800 + 0.0530746 proteinWC | cytosol | - | - | -
EX_protein_Cre09.g396600 | -> protein_Cre09.g396600 + 0.0536847 proteinWC | cytosol | - | - | -
EX_protein_Cre01.g002500 | -> protein_Cre01.g002500 + 0.0265604 proteinWC | cytosol | - | - | -
EX_protein_Cre02.g074150 | -> protein_Cre02.g074150 + 0.159101 proteinWC | cytosol | - | - | -
EX_protein_Cre02.g085257 | -> protein_Cre02.g085257 + 0.0771879 proteinWC | cytosol | - | - | -
EX_protein_Cre11.g467678 | -> protein_Cre11.g467678 + 0.256367 proteinWC | cytosol | - | - | -
EX_protein_Cre14.g611300 | -> protein_Cre14.g611300 + 0.0773124 proteinWC | cytosol | - | - | -
EX_protein_Cre02.g073900 | -> protein_Cre02.g073900 + 0.0610607 proteinWC | cytosol | - | - | -
EX_protein_Cre16.g674950 | -> protein_Cre16.g674950 + 0.0601294 proteinWC | cytosol | - | - | -
EX_protein_Cre01.g026650 | -> protein_Cre01.g026650 + 0.0313263 proteinWC | cytosol | - | - | -
EX_protein_Cre13.g592500 | -> protein_Cre13.g592500 + 0.0609824 proteinWC | cytosol | - | - | -
EX_protein_Cre13.g607600 | -> protein_Cre13.g607600 + 0.0558854 proteinWC | cytosol | - | - | -
EX_protein_Cre01.g025250 | -> protein_Cre01.g025250 + 0.0421006 proteinWC | cytosol | - | - | -
EX_protein_Cre06.g311600 | -> protein_Cre06.g311600 + 0.0437824 proteinWC | cytosol | - | - | -
EX_protein_Cre17.g728950 | -> protein_Cre17.g728950 + 0.0914686 proteinWC | cytosol | - | - | -
EX_protein_Cre12.g555951 | -> protein_Cre12.g555951 + 0.0135094 proteinWC | cytosol | - | - | -
EX_protein_Cre02.g088850 | -> protein_Cre02.g088850 + 0.0231498 proteinWC | cytosol | - | - | -
EX_protein_Cre09.g393900 | -> protein_Cre09.g393900 + 0.0475044 proteinWC | cytosol | - | - | -
EX_protein_Cre14.g620350 | -> protein_Cre14.g620350 + 0.0516157 proteinWC | cytosol | - | - | -
EX_protein_Cre12.g555500 | -> protein_Cre12.g555500 + 0.046336 proteinWC | cytosol | - | - | -
EX_protein_Cre16.g686500 | -> protein_Cre16.g686500 + 0.0444357 proteinWC | cytosol | - | - | -
EX_protein_Cre06.g296600 | -> protein_Cre06.g296600 + 0.0229084 proteinWC | cytosol | - | - | -
EX_protein_Cre07.g322000 | -> protein_Cre07.g322000 + 0.0499544 proteinWC | cytosol | - | - | -
EX_protein_Cre12.g525650 | -> protein_Cre12.g525650 + 0.0506106 proteinWC | cytosol | - | - | -
EX_protein_Cre08.g365692 | -> protein_Cre08.g365692 + 0.0540617 proteinWC | cytosol | - | - | -
EX_protein_Cre13.g562501 | -> protein_Cre13.g562501 + 0.0447251 proteinWC | cytosol | - | - | -
EX_protein_Cre12.g528550 | -> protein_Cre12.g528550 + 0.0304455 proteinWC | cytosol | - | - | -
EX_protein_Cre17.g720950 | -> protein_Cre17.g720950 + 0.0399446 proteinWC | cytosol | - | - | -
EX_protein_Cre17.g702750 | -> protein_Cre17.g702750 + 0.0356876 proteinWC | cytosol | - | - | -
EX_protein_Cre04.g230144 | -> protein_Cre04.g230144 + 0.0735481 proteinWC | cytosol | - | - | -
EX_protein_Cre03.g155051 | -> protein_Cre03.g155051 + 0.0651297 proteinWC | cytosol | - | - | -
EX_protein_Cre09.g393691 | -> protein_Cre09.g393691 + 0.0984683 proteinWC | cytosol | - | - | -
EX_protein_Cre10.g448650 | -> protein_Cre10.g448650 + 0.0686906 proteinWC | cytosol | - | - | -
EX_protein_Cre12.g530550 | -> protein_Cre12.g530550 + 0.0615116 proteinWC | cytosol | - | - | -
EX_protein_Cre09.g400516 | -> protein_Cre09.g400516 + 0.039491 proteinWC | cytosol | - | - | -
EX_protein_Cre09.g401100 | -> protein_Cre09.g401100 + 0.0340001 proteinWC | cytosol | - | - | -
EX_protein_Cre12.g504050 | -> protein_Cre12.g504050 + 0.060299 proteinWC | cytosol | - | - | -
EX_protein_Cre12.g514000 | -> protein_Cre12.g514000 + 0.0411651 proteinWC | cytosol | - | - | -
EX_protein_Cre12.g514300 | -> protein_Cre12.g514300 + 0.032365 proteinWC | cytosol | - | - | -
EX_protein_Cre17.g726400 | -> protein_Cre17.g726400 + 0.0294729 proteinWC | cytosol | - | - | -
EX_protein_Cre05.g236500 | -> protein_Cre05.g236500 + 0.113189 proteinWC | cytosol | - | - | -
EX_protein_Cre06.g278143 | -> protein_Cre06.g278143 + 0.0383673 proteinWC | cytosol | - | - | -
EX_protein_Cre03.g195600 | -> protein_Cre03.g195600 + 0.0685954 proteinWC | cytosol | - | - | -
EX_protein_Cre13.g561850 | -> protein_Cre13.g561850 + 0.0414239 proteinWC | cytosol | - | - | -
EX_protein_Cre06.g283400 | -> protein_Cre06.g283400 + 0.0712875 proteinWC | cytosol | - | - | -
EX_protein_Cre07.g348200 | -> protein_Cre07.g348200 + 0.0736858 proteinWC | cytosol | - | - | -
EX_protein_Cre36.g759647 | -> protein_Cre36.g759647 + 0.0446853 proteinWC | cytosol | - | - | -
EX_protein_Cre06.g278221 | -> protein_Cre06.g278221 + 0.0995485 proteinWC | cytosol | - | - | -
EX_protein_Cre12.g497750 | -> protein_Cre12.g497750 + 0.0421839 proteinWC | cytosol | - | - | -
EX_protein_Cre16.g662350 | -> protein_Cre16.g662350 + 0.284537 proteinWC | cytosol | - | - | -
EX_protein_Cre12.g524000 | -> protein_Cre12.g524000 + 0.225858 proteinWC | cytosol | - | - | -
EX_protein_Cre16.g686200 | -> protein_Cre16.g686200 + 0.168787 proteinWC | cytosol | - | - | -
EX_protein_Cre03.g169400 | -> protein_Cre03.g169400 + 0.0368168 proteinWC | cytosol | - | - | -
EX_protein_Cre06.g278185 | -> protein_Cre06.g278185 + 0.0526888 proteinWC | cytosol | - | - | -
EX_protein_Cre07.g357200 | -> protein_Cre07.g357200 + 0.0524576 proteinWC | cytosol | - | - | -
EX_protein_Cre12.g532450 | -> protein_Cre12.g532450 + 0.0631829 proteinWC | cytosol | - | - | -
EX_protein_Cre04.g229700 | -> protein_Cre04.g229700 + 0.0497986 proteinWC | cytosol | - | - | -
EX_protein_Cre03.g188250 | -> protein_Cre03.g188250 + 0.055306 proteinWC | cytosol | - | - | -
EX_protein_Cre07.g331300 | -> protein_Cre07.g331300 + 0.0756807 proteinWC | cytosol | - | - | -
EX_protein_Cre13.g567950 | -> protein_Cre13.g567950 + 0.0555755 proteinWC | cytosol | - | - | -
EX_protein_Cre16.g683450 | -> protein_Cre16.g683450 + 0.0602413 proteinWC | cytosol | - | - | -
EX_protein_Cre01.g044100 | -> protein_Cre01.g044100 + 0.134226 proteinWC | cytosol | - | - | -
EX_protein_Cre03.g207713 | -> protein_Cre03.g207713 + 0.0834041 proteinWC | cytosol | - | - | -
EX_protein_Cre06.g270350 | -> protein_Cre06.g270350 + 0.0693093 proteinWC | cytosol | - | - | -
EX_protein_Cre06.g307150 | -> protein_Cre06.g307150 + 0.0666336 proteinWC | cytosol | - | - | -
EX_protein_Cre07.g336950 | -> protein_Cre07.g336950 + 0.0982281 proteinWC | cytosol | - | - | -
EX_protein_Cre08.g362450 | -> protein_Cre08.g362450 + 0.0775029 proteinWC | cytosol | - | - | -
EX_protein_Cre08.g384750 | -> protein_Cre08.g384750 + 0.0555597 proteinWC | cytosol | - | - | -
EX_protein_Cre08.g385500 | -> protein_Cre08.g385500 + 0.0455819 proteinWC | cytosol | - | - | -
EX_protein_Cre11.g476650 | -> protein_Cre11.g476650 + 0.11981 proteinWC | cytosol | - | - | -
EX_protein_Cre12.g552200 | -> protein_Cre12.g552200 + 0.114011 proteinWC | cytosol | - | - | -
EX_protein_Cre03.g185250 | -> protein_Cre03.g185250 + 0.0769546 proteinWC | cytosol | - | - | -
EX_protein_Cre04.g215150 | -> protein_Cre04.g215150 + 0.0636817 proteinWC | cytosol | - | - | -
EX_protein_Cre06.g270100 | -> protein_Cre06.g270100 + 0.0985774 proteinWC | cytosol | - | - | -
EX_protein_Cre06.g282000 | -> protein_Cre06.g282000 + 0.137608 proteinWC | cytosol | - | - | -
EX_protein_Cre06.g289850 | -> protein_Cre06.g289850 + 0.0861705 proteinWC | cytosol | - | - | -
EX_protein_Cre10.g444700 | -> protein_Cre10.g444700 + 0.0982174 proteinWC | cytosol | - | - | -
EX_protein_Cre12.g521700 | -> protein_Cre12.g521700 + 0.122639 proteinWC | cytosol | - | - | -
EX_protein_Cre13.g579582 | -> protein_Cre13.g579582 + 0.0434789 proteinWC | cytosol | - | - | -
EX_protein_Cre13.g579598 | -> protein_Cre13.g579598 + 0.0459733 proteinWC | cytosol | - | - | -
EX_protein_Cre16.g663850 | -> protein_Cre16.g663850 + 0.0834169 proteinWC | cytosol | - | - | -
EX_protein_Cre16.g665800 | -> protein_Cre16.g665800 + 0.071108 proteinWC | cytosol | - | - | -
EX_protein_Cre09.g401960 | -> protein_Cre09.g401960 + 0.0351985 proteinWC | cytosol | - | - | -
EX_protein_Cre01.g011901 | -> protein_Cre01.g011901 + 0.152064 proteinWC | cytosol | - | - | -
EX_protein_Cre01.g012100 | -> protein_Cre01.g012100 + 0.0812664 proteinWC | cytosol | - | - | -
EX_protein_Cre01.g012126 | -> protein_Cre01.g012126 + 0.0615614 proteinWC | cytosol | - | - | -
EX_protein_Cre02.g085850 | -> protein_Cre02.g085850 + 0.110891 proteinWC | cytosol | - | - | -
EX_protein_Cre02.g086000 | -> protein_Cre02.g086000 + 0.109379 proteinWC | cytosol | - | - | -
EX_protein_Cre02.g090550 | -> protein_Cre02.g090550 + 0.121606 proteinWC | cytosol | - | - | -
EX_protein_Cre04.g226050 | -> protein_Cre04.g226050 + 0.0806784 proteinWC | cytosol | - | - | -
EX_protein_Cre04.g226550 | -> protein_Cre04.g226550 + 0.0804423 proteinWC | cytosol | - | - | -
EX_protein_Cre04.g226600 | -> protein_Cre04.g226600 + 0.0772305 proteinWC | cytosol | - | - | -
EX_protein_Cre05.g239750 | -> protein_Cre05.g239750 + 0.0752528 proteinWC | cytosol | - | - | -
EX_protein_Cre05.g239800 | -> protein_Cre05.g239800 + 0.0980189 proteinWC | cytosol | - | - | -
EX_protein_Cre05.g239900 | -> protein_Cre05.g239900 + 0.0786474 proteinWC | cytosol | - | - | -
EX_protein_Cre06.g293800 | -> protein_Cre06.g293800 + 0.0767893 proteinWC | cytosol | - | - | -
EX_protein_Cre10.g430200 | -> protein_Cre10.g430200 + 0.075589 proteinWC | cytosol | - | - | -
EX_protein_Cre10.g431800 | -> protein_Cre10.g431800 + 0.0700771 proteinWC | cytosol | - | - | -
EX_protein_Cre10.g432600 | -> protein_Cre10.g432600 + 0.201419 proteinWC | cytosol | - | - | -
EX_protein_Cre16.g671350 | -> protein_Cre16.g671350 + 0.0724657 proteinWC | cytosol | - | - | -
EX_protein_Cre16.g671400 | -> protein_Cre16.g671400 + 0.0724267 proteinWC | cytosol | - | - | -
EX_protein_Cre04.g217929 | -> protein_Cre04.g217929 + 0.0638883 proteinWC | cytosol | - | - | -
EX_protein_Cre16.g693202 | -> protein_Cre16.g693202 + 0.0685543 proteinWC | cytosol | - | - | -
EX_protein_Cre03.g180300 | -> protein_Cre03.g180300 + 0.0765584 proteinWC | cytosol | - | - | -
EX_protein_Cre07.g343433 | -> protein_Cre07.g343433 + 0.0246428 proteinWC | cytosol | - | - | -
EX_protein_Cre07.g343700 | -> protein_Cre07.g343700 + 0.0475265 proteinWC | cytosol | - | - | -
EX_protein_Cre03.g193850 | -> protein_Cre03.g193850 + 0.0342996 proteinWC | cytosol | - | - | -
EX_protein_Cre17.g703700 | -> protein_Cre17.g703700 + 0.0444458 proteinWC | cytosol | - | - | -
EX_protein_Cre12.g537200 | -> protein_Cre12.g537200 + 0.117247 proteinWC | cytosol | - | - | -
EX_protein_Cre12.g514750 | -> protein_Cre12.g514750 + 0.05126 proteinWC | cytosol | - | - | -
EX_protein_Cre03.g149100 | -> protein_Cre03.g149100 + 0.0544953 proteinWC | cytosol | - | - | -
EX_protein_Cre17.g728800 | -> protein_Cre17.g728800 + 0.0410554 proteinWC | cytosol | - | - | -
EX_protein_Cre02.g143250 | -> protein_Cre02.g143250 + 0.0368155 proteinWC | cytosol | - | - | -
EX_protein_Cre06.g258700 | -> protein_Cre06.g258700 + 0.102811 proteinWC | cytosol | - | - | -
EX_protein_Cre12.g483950 | -> protein_Cre12.g483950 + 0.0351139 proteinWC | cytosol | - | - | -
EX_protein_Cre03.g194850 | -> protein_Cre03.g194850 + 0.0365761 proteinWC | cytosol | - | - | -
EX_protein_Cre02.g145800 | -> protein_Cre02.g145800 + 0.0380893 proteinWC | cytosol | - | - | -
EX_protein_Cre10.g423250 | -> protein_Cre10.g423250 + 0.0363458 proteinWC | cytosol | - | - | -
EX_protein_Cre01.g042750 | -> protein_Cre01.g042750 + 0.0890855 proteinWC | cytosol | - | - | -
EX_protein_Cre01.g020223 | -> protein_Cre01.g020223 + 0.0829081 proteinWC | cytosol | - | - | -
EX_protein_Cre06.g254400 | -> protein_Cre06.g254400 + 0.0634463 proteinWC | cytosol | - | - | -
EX_protein_Cre04.g214500 | -> protein_Cre04.g214500 + 0.049251 proteinWC | cytosol | - | - | -
EX_protein_Cre06.g264200 | -> protein_Cre06.g264200 + 0.0322589 proteinWC | cytosol | - | - | -
EX_protein_Cre14.g619133 | -> protein_Cre14.g619133 + 0.0688321 proteinWC | cytosol | - | - | -
EX_protein_Cre01.g020350 | -> protein_Cre01.g020350 + 0.021645 proteinWC | cytosol | - | - | -
EX_protein_Cre02.g141400 | -> protein_Cre02.g141400 + 0.0674902 proteinWC | cytosol | - | - | -
EX_protein_Cre17.g738250 | -> protein_Cre17.g738250 + 0.0379579 proteinWC | cytosol | - | - | -
EX_protein_Cre13.g565650 | -> protein_Cre13.g565650 + 0.0434476 proteinWC | cytosol | - | - | -
EX_protein_Cre05.g240850 | -> protein_Cre05.g240850 + 0.0704015 proteinWC | cytosol | - | - | -
EX_protein_Cre08.g365600 | -> protein_Cre08.g365600 + 0.118048 proteinWC | cytosol | - | - | -
EX_protein_Cre04.g214150 | -> protein_Cre04.g214150 + 0.0368657 proteinWC | cytosol | - | - | -
EX_protein_Cre06.g255350 | -> protein_Cre06.g255350 + 0.028563 proteinWC | cytosol | - | - | -
EX_protein_Cre01.g040050 | -> protein_Cre01.g040050 + 0.0445597 proteinWC | cytosol | - | - | -
EX_protein_Cre13.g582201 | -> protein_Cre13.g582201 + 0.0323427 proteinWC | cytosol | - | - | -
EX_protein_Cre02.g106200 | -> protein_Cre02.g106200 + 0.034239 proteinWC | cytosol | - | - | -
EX_protein_Cre08.g363600 | -> protein_Cre08.g363600 + 0.0407408 proteinWC | cytosol | - | - | -
EX_protein_Cre09.g415900 | -> protein_Cre09.g415900 + 0.0362883 proteinWC | cytosol | - | - | -
EX_protein_Cre14.g622700 | -> protein_Cre14.g622700 + 0.0305854 proteinWC | cytosol | - | - | -
EX_protein_Cre15.g643385 | -> protein_Cre15.g643385 + 0.0248774 proteinWC | cytosol | - | - | -
EX_protein_Cre07.g339554 | -> protein_Cre07.g339554 + 0.0701296 proteinWC | cytosol | - | - | -
EX_protein_Cre17.g713350 | -> protein_Cre17.g713350 + 0.0572399 proteinWC | cytosol | - | - | -
EX_protein_Cre06.g286250 | -> protein_Cre06.g286250 + 0.0320608 proteinWC | cytosol | - | - | -
EX_protein_Cre10.g456400 | -> protein_Cre10.g456400 + 0.0767417 proteinWC | cytosol | - | - | -
EX_protein_Cre06.g264450 | -> protein_Cre06.g264450 + 0.052539 proteinWC | cytosol | - | - | -
EX_protein_Cre03.g206800 | -> protein_Cre03.g206800 + 0.0567252 proteinWC | cytosol | - | - | -
EX_protein_Cre13.g572200 | -> protein_Cre13.g572200 + 0.0564345 proteinWC | cytosol | - | - | -
EX_protein_Cre14.g617150 | -> protein_Cre14.g617150 + 0.0675094 proteinWC | cytosol | - | - | -
EX_protein_Cre02.g112000 | -> protein_Cre02.g112000 + 0.0513263 proteinWC | cytosol | - | - | -
EX_protein_Cre01.g041050 | -> protein_Cre01.g041050 + 0.0717985 proteinWC | cytosol | - | - | -
EX_protein_Cre07.g329050 | -> protein_Cre07.g329050 + 0.0625157 proteinWC | cytosol | - | - | -
EX_protein_Cre12.g549300 | -> protein_Cre12.g549300 + 0.031513 proteinWC | cytosol | - | - | -
EX_protein_Cre17.g711250 | -> protein_Cre17.g711250 + 0.029549 proteinWC | cytosol | - | - | -
EX_protein_Cre06.g311000 | -> protein_Cre06.g311000 + 0.0967587 proteinWC | cytosol | - | - | -
EX_protein_Cre14.g615900 | -> protein_Cre14.g615900 + 0.0799094 proteinWC | cytosol | - | - | -
EX_protein_Cre13.g564650 | -> protein_Cre13.g564650 + 0.110135 proteinWC | cytosol | - | - | -
EX_protein_Cre09.g395288 | -> protein_Cre09.g395288 + 0.0635571 proteinWC | cytosol | - | - | -
EX_protein_Cre16.g671250 | -> protein_Cre16.g671250 + 0.0777412 proteinWC | cytosol | - | - | -
EX_protein_Cre16.g665100 | -> protein_Cre16.g665100 + 0.282329 proteinWC | cytosol | - | - | -
EX_protein_Cre02.g111050 | -> protein_Cre02.g111050 + 0.0515482 proteinWC | cytosol | - | - | -
EX_protein_Cre03.g159254 | -> protein_Cre03.g159254 + 0.0554418 proteinWC | cytosol | - | - | -
EX_protein_Cre06.g293051 | -> protein_Cre06.g293051 + 0.0849608 proteinWC | cytosol | - | - | -
EX_protein_Cre07.g355650 | -> protein_Cre07.g355650 + 0.0704711 proteinWC | cytosol | - | - | -
EX_protein_Cre09.g400750 | -> protein_Cre09.g400750 + 0.0629942 proteinWC | cytosol | - | - | -
EX_protein_Cre12.g531000 | -> protein_Cre12.g531000 + 0.0504206 proteinWC | cytosol | - | - | -
EX_protein_Cre13.g569850 | -> protein_Cre13.g569850 + 0.0527025 proteinWC | cytosol | - | - | -
EX_protein_Cre14.g629920 | -> protein_Cre14.g629920 + 0.0511526 proteinWC | cytosol | - | - | -
EX_protein_Cre02.g110800 | -> protein_Cre02.g110800 + 0.200868 proteinWC | cytosol | - | - | -
EX_protein_Cre09.g396000 | -> protein_Cre09.g396000 + 0.0613073 proteinWC | cytosol | - | - | -
EX_protein_Cre09.g410800 | -> protein_Cre09.g410800 + 0.055751 proteinWC | cytosol | - | - | -
EX_protein_Cre06.g260100 | -> protein_Cre06.g260100 + 0.039649 proteinWC | cytosol | - | - | -
EX_protein_Cre02.g095076 | -> protein_Cre02.g095076 + 0.0660665 proteinWC | cytosol | - | - | -
EX_protein_Cre01.g032050 | -> protein_Cre01.g032050 + 0.0373133 proteinWC | cytosol | - | - | -
EX_protein_Cre06.g257000 | -> protein_Cre06.g257000 + 0.0500062 proteinWC | cytosol | - | - | -
EX_protein_Cre07.g348600 | -> protein_Cre07.g348600 + 0.0436806 proteinWC | cytosol | - | - | -
EX_protein_Cre04.g226150 | -> protein_Cre04.g226150 + 0.0651607 proteinWC | cytosol | - | - | -
EX_protein_Cre12.g507950 | -> protein_Cre12.g507950 + 0.0505317 proteinWC | cytosol | - | - | -
EX_protein_Cre08.g358526 | -> protein_Cre08.g358526 + 0.0622674 proteinWC | cytosol | - | - | -
EX_protein_Cre17.g697950 | -> protein_Cre17.g697950 + 0.0865915 proteinWC | cytosol | - | - | -
EX_protein_Cre01.g066187 | -> protein_Cre01.g066187 + 0.049227 proteinWC | cytosol | - | - | -
EX_protein_Cre07.g355100 | -> protein_Cre07.g355100 + 0.0657925 proteinWC | cytosol | - | - | -
EX_protein_Cre07.g355150 | -> protein_Cre07.g355150 + 0.0442414 proteinWC | cytosol | - | - | -
EX_protein_Cre12.g530350 | -> protein_Cre12.g530350 + 0.047654 proteinWC | cytosol | - | - | -
EX_protein_Cre13.g573950 | -> protein_Cre13.g573950 + 0.0418013 proteinWC | cytosol | - | - | -
EX_protein_Cre06.g309000 | -> protein_Cre06.g309000 + 0.0347352 proteinWC | cytosol | - | - | -
EX_protein_Cre12.g541250 | -> protein_Cre12.g541250 + 0.0342563 proteinWC | cytosol | - | - | -
EX_protein_Cre06.g292350 | -> protein_Cre06.g292350 + 0.0541827 proteinWC | cytosol | - | - | -
EX_protein_Cre12.g503000 | -> protein_Cre12.g503000 + 0.0545105 proteinWC | cytosol | - | - | -
EX_protein_Cre06.g260450 | -> protein_Cre06.g260450 + 0.058376 proteinWC | cytosol | - | - | -
EX_protein_Cre17.g713200 | -> protein_Cre17.g713200 + 0.0536774 proteinWC | cytosol | - | - | -
EX_protein_Cre03.g162000 | -> protein_Cre03.g162000 + 0.0379496 proteinWC | cytosol | - | - | -
EX_protein_Cre06.g263850 | -> protein_Cre06.g263850 + 0.0434203 proteinWC | cytosol | - | - | -
EX_protein_Cre08.g379350 | -> protein_Cre08.g379350 + 0.0421855 proteinWC | cytosol | - | - | -
EX_protein_Cre08.g382350 | -> protein_Cre08.g382350 + 0.0460909 proteinWC | cytosol | - | - | -
EX_protein_Cre02.g144650 | -> protein_Cre02.g144650 + 0.0667135 proteinWC | cytosol | - | - | -
EX_protein_Cre02.g144700 | -> protein_Cre02.g144700 + 0.0669981 proteinWC | cytosol | - | - | -
EX_protein_Cre02.g144750 | -> protein_Cre02.g144750 + 0.0690767 proteinWC | cytosol | - | - | -
EX_protein_Cre12.g489400 | -> protein_Cre12.g489400 + 0.0853666 proteinWC | cytosol | - | - | -
EX_protein_Cre12.g491600 | -> protein_Cre12.g491600 + 0.17155 proteinWC | cytosol | - | - | -
EX_protein_Cre06.g273750 | -> protein_Cre06.g273750 + 0.0481154 proteinWC | cytosol | - | - | -
EX_protein_Cre06.g305900 | -> protein_Cre06.g305900 + 0.0427772 proteinWC | cytosol | - | - | -
EX_protein_Cre10.g433200 | -> protein_Cre10.g433200 + 0.0685971 proteinWC | cytosol | - | - | -
EX_protein_Cre10.g442600 | -> protein_Cre10.g442600 + 0.066974 proteinWC | cytosol | - | - | -
EX_protein_Cre10.g442800 | -> protein_Cre10.g442800 + 0.0705132 proteinWC | cytosol | - | - | -
EX_protein_Cre11.g467754 | -> protein_Cre11.g467754 + 0.0318871 proteinWC | cytosol | - | - | -
EX_protein_Cre18.g748997 | -> protein_Cre18.g748997 + 0.0336498 proteinWC | cytosol | - | - | -
EX_protein_Cre01.g007737 | -> protein_Cre01.g007737 + 0.0611805 proteinWC | cytosol | - | - | -
EX_protein_Cre02.g075050 | -> protein_Cre02.g075050 + 0.0625295 proteinWC | cytosol | - | - | -
EX_protein_Cre16.g686750 | -> protein_Cre16.g686750 + 0.0633495 proteinWC | cytosol | - | - | -
EX_protein_Cre16.g686800 | -> protein_Cre16.g686800 + 0.0635907 proteinWC | cytosol | - | - | -
EX_protein_Cre16.g686850 | -> protein_Cre16.g686850 + 0.0618927 proteinWC | cytosol | - | - | -
EX_protein_Cre03.g160400 | -> protein_Cre03.g160400 + 0.0715246 proteinWC | cytosol | - | - | -
EX_protein_Cre10.g445000 | -> protein_Cre10.g445000 + 0.0951577 proteinWC | cytosol | - | - | -
EX_protein_Cre10.g445050 | -> protein_Cre10.g445050 + 0.0943165 proteinWC | cytosol | - | - | -
EX_protein_Cre12.g502600 | -> protein_Cre12.g502600 + 0.0947706 proteinWC | cytosol | - | - | -
EX_protein_Cre17.g723350 | -> protein_Cre17.g723350 + 0.0831762 proteinWC | cytosol | - | - | -
EX_protein_Cre10.g433250 | -> protein_Cre10.g433250 + 0.0685971 proteinWC | cytosol | - | - | -
EX_protein_Cre08.g360200 | -> protein_Cre08.g360200 + 0.0721539 proteinWC | cytosol | - | - | -
EX_protein_Cre08.g360250 | -> protein_Cre08.g360250 + 0.0764643 proteinWC | cytosol | - | - | -
EX_protein_Cre17.g703800 | -> protein_Cre17.g703800 + 0.0718757 proteinWC | cytosol | - | - | -
EX_protein_Cre17.g716800 | -> protein_Cre17.g716800 + 0.119252 proteinWC | cytosol | - | - | -
EX_protein_Cre03.g172250 | -> protein_Cre03.g172250 + 0.10875 proteinWC | cytosol | - | - | -
EX_protein_Cre16.g681238 | -> protein_Cre16.g681238 + 0.0682239 proteinWC | cytosol | - | - | -
EX_protein_Cre03.g192050 | -> protein_Cre03.g192050 + 0.0571682 proteinWC | cytosol | - | - | -
EX_protein_Cre02.g098350 | -> protein_Cre02.g098350 + 0.0830193 proteinWC | cytosol | - | - | -
EX_protein_Cre01.g012050 | -> protein_Cre01.g012050 + 0.0428961 proteinWC | cytosol | - | - | -
EX_protein_Cre04.g217915 | -> protein_Cre04.g217915 + 0.0587543 proteinWC | cytosol | - | - | -
EX_protein_Cre07.g335600 | -> protein_Cre07.g335600 + 0.0440239 proteinWC | cytosol | - | - | -
EX_protein_Cre03.g164600 | -> protein_Cre03.g164600 + 0.117804 proteinWC | cytosol | - | - | -
EX_protein_Cre03.g165050 | -> protein_Cre03.g165050 + 0.124487 proteinWC | cytosol | - | - | -
EX_protein_Cre10.g459200 | -> protein_Cre10.g459200 + 0.117199 proteinWC | cytosol | - | - | -
EX_protein_Cre12.g536000 | -> protein_Cre12.g536000 + 0.155491 proteinWC | cytosol | - | - | -
EX_protein_Cre12.g536050 | -> protein_Cre12.g536050 + 0.177035 proteinWC | cytosol | - | - | -
EX_protein_Cre16.g656500 | -> protein_Cre16.g656500 + 0.13774 proteinWC | cytosol | - | - | -
EX_protein_Cre03.g168550 | -> protein_Cre03.g168550 + 0.0485379 proteinWC | cytosol | - | - | -
EX_protein_Cre15.g637761 | -> protein_Cre15.g637761 + 0.0820703 proteinWC | cytosol | - | - | -
EX_protein_Cre18.g748947 | -> protein_Cre18.g748947 + 0.0369191 proteinWC | cytosol | - | - | -
EX_protein_Cre16.g690319 | -> protein_Cre16.g690319 + 0.0525605 proteinWC | cytosol | - | - | -
EX_protein_Cre16.g672650 | -> protein_Cre16.g672650 + 0.0291872 proteinWC | cytosol | - | - | -
EX_protein_Cre09.g389356 | -> protein_Cre09.g389356 + 0.061533 proteinWC | cytosol | - | - | -
EX_protein_Cre03.g200543 | -> protein_Cre03.g200543 + 0.0423324 proteinWC | cytosol | - | - | -
EX_protein_Cre17.g747797 | -> protein_Cre17.g747797 + 0.0355442 proteinWC | cytosol | - | - | -
EX_protein_Cre03.g172300 | -> protein_Cre03.g172300 + 0.0374139 proteinWC | cytosol | - | - | -
EX_protein_Cre07.g325740 | -> protein_Cre07.g325740 + 0.0701465 proteinWC | cytosol | - | - | -
EX_protein_Cre07.g325741 | -> protein_Cre07.g325741 + 0.0700612 proteinWC | cytosol | - | - | -
EX_protein_Cre16.g676757 | -> protein_Cre16.g676757 + 0.138363 proteinWC | cytosol | - | - | -
EX_protein_Cre06.g273200 | -> protein_Cre06.g273200 + 0.0622459 proteinWC | cytosol | - | - | -
EX_protein_Cre06.g260200 | -> protein_Cre06.g260200 + 0.0339081 proteinWC | cytosol | - | - | -
EX_protein_Cre06.g307300 | -> protein_Cre06.g307300 + 0.0487284 proteinWC | cytosol | - | - | -
EX_protein_Cre09.g386650 | -> protein_Cre09.g386650 + 0.0335046 proteinWC | cytosol | - | - | -
EX_protein_Cre09.g394800 | -> protein_Cre09.g394800 + 0.0492277 proteinWC | cytosol | - | - | -
EX_protein_Cre14.g616900 | -> protein_Cre14.g616900 + 0.0303239 proteinWC | cytosol | - | - | -
EX_protein_Cre16.g673000 | -> protein_Cre16.g673000 + 0.0631567 proteinWC | cytosol | - | - | -
EX_protein_Cre17.g710200 | -> protein_Cre17.g710200 + 0.0528259 proteinWC | cytosol | - | - | -
EX_protein_Cre17.g713700 | -> protein_Cre17.g713700 + 0.0659396 proteinWC | cytosol | - | - | -
EX_protein_Cre17.g700100 | -> protein_Cre17.g700100 + 0.0121241 proteinWC | cytosol | - | - | -
EX_protein_Cre17.g732802 | -> protein_Cre17.g732802 + 0.0501945 proteinWC | cytosol | - | - | -
EX_protein_Cre02.g091200 | -> protein_Cre02.g091200 + 0.0547063 proteinWC | cytosol | - | - | -
EX_protein_Cre09.g398993 | -> protein_Cre09.g398993 + 0.0473498 proteinWC | cytosol | - | - | -
EX_protein_Cre09.g399030 | -> protein_Cre09.g399030 + 0.04717 proteinWC | cytosol | - | - | -
EX_protein_Cre11.g467690 | -> protein_Cre11.g467690 + 0.0327339 proteinWC | cytosol | - | - | -
EX_protein_Cre08.g360100 | -> protein_Cre08.g360100 + 0.0541974 proteinWC | cytosol | - | - | -
EX_protein_Cre01.g004500 | -> protein_Cre01.g004500 + 0.0527657 proteinWC | cytosol | - | - | -
EX_protein_Cre06.g252650 | -> protein_Cre06.g252650 + 0.0233715 proteinWC | cytosol | - | - | -
EX_protein_Cre16.g651650 | -> protein_Cre16.g651650 + 0.0262582 proteinWC | cytosol | - | - | -
EX_protein_Cre16.g651750 | -> protein_Cre16.g651750 + 0.129899 proteinWC | cytosol | - | - | -
EX_protein_Cre07.g325400 | -> protein_Cre07.g325400 + 0.042782 proteinWC | cytosol | - | - | -
EX_protein_Cre06.g293582 | -> protein_Cre06.g293582 + 0.0524186 proteinWC | cytosol | - | - | -
EX_protein_Cre13.g578451 | -> protein_Cre13.g578451 + 0.105264 proteinWC | cytosol | - | - | -
EX_protein_Cre07.g350500 | -> protein_Cre07.g350500 + 0.107559 proteinWC | cytosol | - | - | -
EX_protein_Cre12.g537100 | -> protein_Cre12.g537100 + 0.141416 proteinWC | cytosol | - | - | -
EX_protein_Cre16.g689871 | -> protein_Cre16.g689871 + 0.115056 proteinWC | cytosol | - | - | -
EX_protein_Cre14.g630859 | -> protein_Cre14.g630859 + 0.0407369 proteinWC | cytosol | - | - | -
EX_protein_Cre16.g684550 | -> protein_Cre16.g684550 + 0.018583 proteinWC | cytosol | - | - | -
EX_protein_Cre04.g228350 | -> protein_Cre04.g228350 + 0.0617972 proteinWC | cytosol | - | - | -
EX_protein_Cre12.g485550 | -> protein_Cre12.g485550 + 0.0369209 proteinWC | cytosol | - | - | -
EX_protein_Cre03.g181200 | -> protein_Cre03.g181200 + 0.063764 proteinWC | cytosol | - | - | -
EX_protein_Cre06.g278098 | -> protein_Cre06.g278098 + 0.0821323 proteinWC | cytosol | - | - | -
EX_protein_Cre16.g678850 | -> protein_Cre16.g678850 + 0.0727523 proteinWC | cytosol | - | - | -
EX_protein_Cre06.g311050 | -> protein_Cre06.g311050 + 0.0394104 proteinWC | cytosol | - | - | -
EX_protein_Cre12.g539900 | -> protein_Cre12.g539900 + 0.0591787 proteinWC | cytosol | - | - | -
EX_protein_Cre02.g081400 | -> protein_Cre02.g081400 + 0.0617398 proteinWC | cytosol | - | - | -
EX_protein_Cre11.g467622 | -> protein_Cre11.g467622 + 0.0368748 proteinWC | cytosol | - | - | -
EX_protein_Cre02.g095100 | -> protein_Cre02.g095100 + 0.0161728 proteinWC | cytosol | - | - | -
EX_protein_Cre08.g378200 | -> protein_Cre08.g378200 + 0.0541609 proteinWC | cytosol | - | - | -
EX_protein_Cre06.g271400 | -> protein_Cre06.g271400 + 0.0364046 proteinWC | cytosol | - | - | -
EX_protein_Cre10.g438100 | -> protein_Cre10.g438100 + 0.0330755 proteinWC | cytosol | - | - | -
EX_protein_Cre03.g173800 | -> protein_Cre03.g173800 + 0.0489254 proteinWC | cytosol | - | - | -
EX_protein_Cre03.g167051 | -> protein_Cre03.g167051 + 0.0283487 proteinWC | cytosol | - | - | -
EX_protein_Cre15.g643550 | -> protein_Cre15.g643550 + 0.031521 proteinWC | cytosol | - | - | -
EX_protein_Cre09.g394750 | -> protein_Cre09.g394750 + 0.0482669 proteinWC | cytosol | - | - | -
EX_protein_Cre02.g083950 | -> protein_Cre02.g083950 + 0.0333431 proteinWC | cytosol | - | - | -
EX_protein_Cre09.g391208 | -> protein_Cre09.g391208 + 0.0144099 proteinWC | cytosol | - | - | -
EX_protein_Cre16.g659950 | -> protein_Cre16.g659950 + 0.0719786 proteinWC | cytosol | - | - | -
EX_protein_Cre12.g520600 | -> protein_Cre12.g520600 + 0.0190582 proteinWC | cytosol | - | - | -
EX_protein_Cre03.g195650 | -> protein_Cre03.g195650 + 0.018697 proteinWC | cytosol | - | - | -
EX_protein_Cre12.g493950 | -> protein_Cre12.g493950 + 0.0185119 proteinWC | cytosol | - | - | -
EX_protein_Cre06.g264300 | -> protein_Cre06.g264300 + 0.0157775 proteinWC | cytosol | - | - | -
EX_protein_Cre12.g494450 | -> protein_Cre12.g494450 + 0.0144389 proteinWC | cytosol | - | - | -
EX_protein_Cre02.g118950 | -> protein_Cre02.g118950 + 0.0117356 proteinWC | cytosol | - | - | -
EX_protein_Cre12.g494750 | -> protein_Cre12.g494750 + 0.0182359 proteinWC | cytosol | - | - | -
EX_protein_Cre01.g017300 | -> protein_Cre01.g017300 + 0.0207097 proteinWC | cytosol | - | - | -
EX_protein_Cre02.g088900 | -> protein_Cre02.g088900 + 0.0324179 proteinWC | cytosol | - | - | -
EX_protein_Cre48.g761197 | -> protein_Cre48.g761197 + 0.0278126 proteinWC | cytosol | - | - | -
EX_protein_Cre11.g479500 | -> protein_Cre11.g479500 + 0.0256054 proteinWC | cytosol | - | - | -
EX_protein_Cre09.g415950 | -> protein_Cre09.g415950 + 0.0222206 proteinWC | cytosol | - | - | -
EX_protein_Cre13.g581650 | -> protein_Cre13.g581650 + 0.0168636 proteinWC | cytosol | - | - | -
EX_protein_Cre12.g556050 | -> protein_Cre12.g556050 + 0.0219921 proteinWC | cytosol | - | - | -
EX_protein_Cre06.g272850 | -> protein_Cre06.g272850 + 0.0258837 proteinWC | cytosol | - | - | -
EX_protein_Cre10.g423650 | -> protein_Cre10.g423650 + 0.0185217 proteinWC | cytosol | - | - | -
EX_protein_Cre06.g264350 | -> protein_Cre06.g264350 + 0.0245321 proteinWC | cytosol | - | - | -
EX_protein_Cre14.g612450 | -> protein_Cre14.g612450 + 0.0260231 proteinWC | cytosol | - | - | -
EX_protein_Cre02.g108850 | -> protein_Cre02.g108850 + 0.0191412 proteinWC | cytosol | - | - | -
EX_protein_Cre01.g052100 | -> protein_Cre01.g052100 + 0.0157782 proteinWC | cytosol | - | - | -
EX_protein_Cre17.g734450 | -> protein_Cre17.g734450 + 0.0165858 proteinWC | cytosol | - | - | -
EX_protein_Cre06.g299000 | -> protein_Cre06.g299000 + 0.0194709 proteinWC | cytosol | - | - | -
EX_protein_Cre16.g652550 | -> protein_Cre16.g652550 + 0.0182585 proteinWC | cytosol | - | - | -
EX_protein_Cre06.g300800 | -> protein_Cre06.g300800 + 0.0171654 proteinWC | cytosol | - | - | -
EX_protein_Cre06.g265800 | -> protein_Cre06.g265800 + 0.0218927 proteinWC | cytosol | - | - | -
EX_protein_Cre08.g365400 | -> protein_Cre08.g365400 + 0.0147436 proteinWC | cytosol | - | - | -
EX_protein_Cre07.g352850 | -> protein_Cre07.g352850 + 0.010613 proteinWC | cytosol | - | - | -
EX_protein_Cre01.g030050 | -> protein_Cre01.g030050 + 0.0129481 proteinWC | cytosol | - | - | -
EX_protein_Cre04.g217932 | -> protein_Cre04.g217932 + 0.0120737 proteinWC | cytosol | - | - | -
EX_protein_Cre01.g000300 | -> protein_Cre01.g000300 + 0.0608695 proteinWC | cytosol | - | - | -
EX_protein_Cre16.g689150 | -> protein_Cre16.g689150 + 0.0555085 proteinWC | cytosol | - | - | -
EX_protein_Cre01.g051800 | -> protein_Cre01.g051800 + 0.0473666 proteinWC | cytosol | - | - | -
EX_protein_Cre06.g277100 | -> protein_Cre06.g277100 + 0.0458211 proteinWC | cytosol | - | - | -
EX_protein_Cre10.g425300 | -> protein_Cre10.g425300 + 0.0416476 proteinWC | cytosol | - | - | -
EX_protein_Cre01.g028450 | -> protein_Cre01.g028450 + 0.0504454 proteinWC | cytosol | - | - | -
EX_protein_Cre10.g439400 | -> protein_Cre10.g439400 + 0.0547887 proteinWC | cytosol | - | - | -
EX_protein_Cre01.g039750 | -> protein_Cre01.g039750 + 0.0273605 proteinWC | cytosol | - | - | -
EX_protein_Cre17.g701650 | -> protein_Cre17.g701650 + 0.0152554 proteinWC | cytosol | - | - | -
EX_protein_Cre13.g605650 | -> protein_Cre13.g605650 + 0.0530356 proteinWC | cytosol | - | - | -
EX_protein_Cre04.g223800 | -> protein_Cre04.g223800 + 0.0158216 proteinWC | cytosol | - | - | -
EX_protein_Cre12.g492650 | -> protein_Cre12.g492650 + 0.0663163 proteinWC | cytosol | - | - | -
EX_protein_Cre07.g334851 | -> protein_Cre07.g334851 + 0.0277685 proteinWC | cytosol | - | - | -
EX_protein_Cre02.g082250 | -> protein_Cre02.g082250 + 0.0362461 proteinWC | cytosol | - | - | -
EX_protein_Cre12.g499900 | -> protein_Cre12.g499900 + 0.0201142 proteinWC | cytosol | - | - | -
EX_protein_Cre13.g575800 | -> protein_Cre13.g575800 + 0.0306113 proteinWC | cytosol | - | - | -
EX_protein_Cre05.g248250 | -> protein_Cre05.g248250 + 0.0525927 proteinWC | cytosol | - | - | -
EX_protein_Cre03.g158800 | -> protein_Cre03.g158800 + 0.0312949 proteinWC | cytosol | - | - | -
EX_protein_Cre05.g243451 | -> protein_Cre05.g243451 + 0.0230935 proteinWC | cytosol | - | - | -
EX_protein_Cre16.g691000 | -> protein_Cre16.g691000 + 0.0238614 proteinWC | cytosol | - | - | -
EX_protein_Cre01.g003200 | -> protein_Cre01.g003200 + 0.0505161 proteinWC | cytosol | - | - | -
EX_protein_Cre14.g611650 | -> protein_Cre14.g611650 + 0.0927399 proteinWC | cytosol | - | - | -
EX_protein_Cre10.g461900 | -> protein_Cre10.g461900 + 0.0439899 proteinWC | cytosol | - | - | -
EX_protein_Cre16.g692800 | -> protein_Cre16.g692800 + 0.0295899 proteinWC | cytosol | - | - | -
EX_protein_Cre03.g207550 | -> protein_Cre03.g207550 + 0.0459822 proteinWC | cytosol | - | - | -
EX_protein_Cre05.g234639 | -> protein_Cre05.g234639 + 0.0570341 proteinWC | cytosol | - | - | -
EX_protein_Cre14.g622850 | -> protein_Cre14.g622850 + 0.0368787 proteinWC | cytosol | - | - | -

Subsystem: Exchange